One subsystem of Path2Models BMID000000141636, a genome-scale metabolic model of Streptococcus pneumoniae (strain CGSP14): 9 reactions and 9 genes.
The model assigns no subsystems; reactions are grouped by the KEGG pathway of their KEGG reaction, so a group may be only a fragment of its pathway. Arrows are two-way because the pipeline did not curate directions.

reaction | equation | compartment | EC | gene rule | PMID
Hydrogen selenide:NADP+ oxidoreductase | 2 H(+) + 3 H2O + 3 NADP(+) + hydrogen selenide ⇌ 5 H(+) + selenous acid + 3 NADPH | intracellular | 1.8.1.2, 1.8.1.9 | SPCG_1445 or SPCG_1548 | -
Selenomethionine:tRNAMet ligase (AMP-forming) | diphosphate(3-) + AMP + Sem-tRNA(Met) ⇌ L-selenomethionine + ATP + tRNA(Met) | intracellular | 6.1.1.10 | SPCG_0737 or SPCG_1227 | -
5-methyltetrahydropteroyltri-L-glutamate:L-selenohomocysteine Se-methyltransferase | 5 H(+) + L-selenomethionine + tetrahydropteroyltri-L-glutamate(4-) ⇌ 5 H(+) + selenohomocysteine + 5-methyltetrahydropteroyltri-L-glutamate(4-) | intracellular | 2.1.1.13, 2.1.1.14 | SPCG_0551 or MetaCyc_GI38_557_MONOMER | -
Selenocystathionine L-homocysteine-lyase (deaminating) | 2 H(+) + NH4(+) + pyruvate + selenohomocysteine ⇌ 2 H(+) + L-selenocystathionine + H2O | intracellular | 4.4.1.8 | SPCG_1509 | -
O-phosphorylhomoserine:selenocysteine Se-(3-amino-3-carboxypropyl)transferase | H(+) + O-phosphonato-L-homoserine(2-) + L-selenocysteine zwitterion ⇌ H(+) + L-selenocystathionine + phosphate | intracellular | 2.5.1.-, 2.5.1.48 | SPCG_1510 | -
O4-succinyl-L-homoserine:L-selenocysteine Se-(3-amino-3-carboxypropyl)transferase | H(+) + L-selenocystathionine + succinate(2-) ⇌ L-selenocysteine zwitterion + O-succinyl-L-homoserinate(1-) | intracellular | 2.5.1.48 | SPCG_1510 | -
L-selenocysteine selenide-lyase (L-alanine-forming) | H(+) + L-alanine zwitterion + an oxidized electron acceptor + hydrogen selenide ⇌ AH2 + L-selenocysteine zwitterion | intracellular | 4.4.1.16 | SPCG_0814 | -
Se-methyl-L-selenocysteine methaneselenol-lyase (deaminating; pyruvate-forming) | H2O + Se-methyl-L-selenocysteine zwitterion ⇌ NH4(+) + pyruvate + methylselenol | intracellular | 4.4.1.16 | SPCG_0814 | -
methaneselenol:NADP+ oxidoreductase | 2 H2O + 2 NADP(+) + methylselenol ⇌ 2 H(+) + Methylselenic acid + 2 NADPH | intracellular | 1.8.1.9 | SPCG_1445 or SPCG_1548 | -

Subsystem: Selenocompound metabolism